A KEGG organism pathway
Organism: Flavobacterium psychrophilum V3-5 (Prokaryotes > Bacteria > Bacteroidota > Flavobacterium)
The steps and any description are KEGG's general ones. This genome's genes are matched to them by orthology.

## Reaction sequence 1 (genes listed for only part of it)
(1) Propanoyl-CoA => (S)-Methylmalonyl-CoA. Reaction R01859. No gene is listed for this step.
(2) (S)-Methylmalonyl-CoA <=> (R)-Methylmalonyl-CoA. (R)-Methylmalonyl-CoA <=> (S)-Methylmalonyl-CoA (R02765, EC 5.1.99.1). Catalysed by methylmalonyl-CoA/ethylmalonyl-CoA epimerase: IA03_01090.
(3) (R)-Methylmalonyl-CoA <=> Succinyl-CoA (R00833, EC 5.4.99.2). Catalysed by methylmalonyl-CoA mutase: IA03_05320, IA03_05330.

## Further reactions
* (Z)-But-2-ene-1,2,3-tricarboxylate <=> (2S,3R)-3-Hydroxybutane-1,2,3-tricarboxylate. (2S,3R)-3-Hydroxybutane-1,2,3-tricarboxylate <=> (Z)-But-2-ene-1,2,3-tricarboxylate + H2O (R04425, EC 4.2.1.99). Catalysed by aconitate hydratase A / 2-methylisocitrate dehydratase: IA03_05540.
* Propanoyl-CoA <=> Propionyladenylate. Propionyladenylate + CoA <=> AMP + Propanoyl-CoA (R00926, EC 6.2.1.1). Catalysed by acetyl-CoA synthetase: IA03_04420.
* Propionyladenylate <=> Propanoate. ATP + Propanoate <=> Diphosphate + Propionyladenylate (R01354, EC 6.2.1.1). Catalysed by acetyl-CoA synthetase: IA03_04420.
* Thiamin diphosphate + 2-Oxobutanoate => 2-(alpha-Hydroxypropyl)thiamine diphosphate. 2-Oxobutanoate + Thiamin diphosphate <=> 2-(alpha-Hydroxypropyl)thiamine diphosphate + CO2 (R10996, EC 1.2.4.4). Catalysed by 2-oxoisovalerate dehydrogenase E1 component: IA03_04850.
* 2-(alpha-Hydroxypropyl)thiamine diphosphate + Enzyme N6-(lipoyl)lysine <=> Enzyme N6-(S-propyldihydrolipoyl)lysine + Thiamin diphosphate (R10997, EC 1.2.4.4). Catalysed by 2-oxoisovalerate dehydrogenase E1 component: IA03_04850.
* Enzyme N6-(dihydrolipoyl)lysine => Enzyme N6-(lipoyl)lysine. Enzyme N6-(dihydrolipoyl)lysine + NAD+ <=> Enzyme N6-(lipoyl)lysine + NADH + H+ (R07618, EC 1.8.1.4). Catalysed by dihydrolipoyl dehydrogenase: IA03_03535, IA03_08415.
* Acetyl-CoA => Malonyl-CoA. ATP + Acetyl-CoA + HCO3- <=> ADP + Orthophosphate + Malonyl-CoA (R00742, EC 6.4.1.2). Catalysed by acetyl-CoA carboxylase, biotin carboxylase subunit: IA03_11790; acetyl-CoA carboxylase carboxyl transferase subunit alpha: IA03_03075; acetyl-CoA carboxylase carboxyl transferase subunit beta: IA03_01550; acetyl-CoA carboxylase biotin carboxyl carrier protein: IA03_11795.
* Succinate <=> Succinyl-CoA. ATP + Succinate + CoA <=> ADP + Orthophosphate + Succinyl-CoA (R00405, EC 6.2.1.5). Catalysed by succinyl-CoA synthetase alpha subunit: IA03_04565; succinyl-CoA synthetase beta subunit: sucC (IA03_04250).
* Methylglyoxal => Hydroxyacetone. Methylglyoxal + NADPH + H+ <=> Hydroxyacetone + NADP+ (R02528, EC 1.1.1.-). Catalysed by NADP-dependent alcohol dehydrogenase: IA03_00645.

Name of this pathway: Propanoate metabolism - Flavobacterium psychrophilum V3-5
KEGG pathway fpv00640
Class: Metabolism > Carbohydrate metabolism
